Non-homologous end-joining - Sphingomonas sp. M1-B02
KEGG pathway spmb03450
Organism: Sphingomonas sp. M1-B02 (Prokaryotes > Bacteria > Alphaproteobacteria > Sphingomonas)
Genes are placed on KEGG's reference pathway by orthology. The organism may not use every step.
Only part of this genome's gene assignments is listed here.
Class: Genetic Information Processing > Replication and repair

[Genes]
* ligD (OKW87_12835): bifunctional non-homologous end joining protein LigD [K01971; EC 6.5.1.1]
